# Metabolic pathways - Cellulomonas sp. NTE-D12 (part 3 of 4)
KEGG pathway celn01100
Organism: Cellulomonas sp. NTE-D12 (Prokaryotes > Bacteria > Actinomycetota > Cellulomonas)
The steps and any description are KEGG's general ones. This genome's genes are matched to them by orthology.
Only part of this genome's gene assignments is listed here.

[Further reactions]
- Formamidopyrimidine nucleoside triphosphate <=> 2,5-Diaminopyrimidine nucleoside triphosphate. Formamidopyrimidine nucleoside triphosphate + H2O <=> 2,5-Diaminopyrimidine nucleoside triphosphate + Formate (R05046, EC 3.5.4.16). Catalysed by GTP cyclohydrolase IA: folE_1, folE_2.
- 2,5-Diaminopyrimidine nucleoside triphosphate <=> 2,5-Diamino-6-(5'-triphosphoryl-3',4'-trihydroxy-2'-oxopentyl)-amino-4-oxopyrimidine (R05048, EC 3.5.4.16). Catalysed by GTP cyclohydrolase IA: folE_1, folE_2.
- 2,5-Diamino-6-(5'-triphosphoryl-3',4'-trihydroxy-2'-oxopentyl)-amino-4-oxopyrimidine <=> 7,8-Dihydroneopterin 3'-triphosphate. 7,8-Dihydroneopterin 3'-triphosphate + H2O <=> 2,5-Diamino-6-(5'-triphosphoryl-3',4'-trihydroxy-2'-oxopentyl)-amino-4-oxopyrimidine (R04639, EC 3.5.4.16). Catalysed by GTP cyclohydrolase IA: folE_1, folE_2.
- Dihydrofolate <=> Tetrahydrofolate. Tetrahydrofolate + NAD+ <=> Dihydrofolate + NADH + H+ (R00936, EC 1.5.1.3). Catalysed by dihydrofolate reductase: folA (CELD12_20920).
- Dihydrofolate <=> Tetrahydrofolate. Tetrahydrofolate + NADP+ <=> Dihydrofolate + NADPH + H+ (R00939, EC 1.5.1.3). Catalysed by dihydrofolate reductase: folA.
- Uroporphyrinogen III <=> Precorrin 2. 2 S-Adenosyl-L-methionine + Uroporphyrinogen III <=> 2 S-Adenosyl-L-homocysteine + Precorrin 2 (R03194, EC 2.1.1.107). Catalysed by uroporphyrinogen III methyltransferase / synthase: CELD12_00590.
- 15-cis-Phytoene <=> all-trans-Phytofluene. 15-cis-Phytoene + Acceptor <=> all-trans-Phytofluene + Reduced acceptor (R09692, EC 1.3.99.28, 1.3.99.29, 1.3.99.31). Catalysed by phytoene desaturase: crtI (CELD12_21670).
- all-trans-Phytofluene <=> all-trans-zeta-Carotene. all-trans-Phytofluene + Acceptor <=> all-trans-zeta-Carotene + Reduced acceptor (R04787, EC 1.3.99.28, 1.3.99.29, 1.3.99.31). Catalysed by phytoene desaturase: crtI.
- all-trans-zeta-Carotene <=> all-trans-Neurosporene. all-trans-zeta-Carotene + Reduced acceptor + Oxygen <=> all-trans-Neurosporene + 2 H2O + Acceptor (R04798, EC 1.3.99.26, 1.3.99.28, 1.3.99.31). Catalysed by phytoene desaturase: crtI.
- all-trans-Neurosporene <=> Lycopene. all-trans-Neurosporene + Reduced acceptor + Oxygen <=> Lycopene + Acceptor + 2 H2O (R04800, EC 1.3.99.26, 1.3.99.31). Catalysed by phytoene desaturase: crtI.
- Dolichyl phosphate D-mannose + [Protein]-L-serine <=> (Man)1 (Ser/Thr)1. Dolichyl phosphate D-mannose + [Protein]-L-serine <=> Dolichyl phosphate + G13027 (R07620, EC 2.4.1.109). Catalysed by dolichyl-phosphate-mannose-protein mannosyltransferase: CELD12_08030.
- L-2-Aminoadipate <=> 2-Oxoadipate. L-2-Aminoadipate + 2-Oxoglutarate <=> 2-Oxoadipate + L-Glutamate (R01939, EC 2.6.1.39). Catalysed by 2-aminoadipate transaminase: avtA (CELD12_00020).
- Glyoxylate + L-Glutamate <=> 2-Oxoglutarate + Glycine. Glycine + 2-Oxoglutarate <=> Glyoxylate + L-Glutamate (R00372, EC 2.6.1.-). Catalysed by 2-aminoadipate transaminase: avtA.
- Glyoxylate <=> Glycine. L-Alanine + Glyoxylate <=> Pyruvate + Glycine (R00369, EC 2.6.1.-). Catalysed by 2-aminoadipate transaminase: avtA.
- 3-Ketoglutaryl-[acp] methyl ester <=> 3-Hydroxyglutaryl-[acp] methyl ester. 3-Ketoglutaryl-[acp] methyl ester + NADPH + H+ <=> 3-Hydroxyglutaryl-[acp] methyl ester + NADP+ (R10116, EC 1.1.1.100). Catalysed by 3-oxoacyl-[acyl-carrier protein] reductase: fabG_1.
- 3-Ketopimeloyl-[acp] methyl ester <=> 3-Hydroxypimeloyl-[acp] methyl ester. 3-Ketopimeloyl-[acp] methyl ester + NADPH + H+ <=> 3-Hydroxypimeloyl-[acp] methyl ester + NADP+ (R10120, EC 1.1.1.100). Catalysed by 3-oxoacyl-[acyl-carrier protein] reductase: fabG_1.
- Guanosine <=> alpha-D-Ribose 1-phosphate. Guanosine + Orthophosphate <=> Guanine + alpha-D-Ribose 1-phosphate (R02147, EC 2.4.2.1). Catalysed by purine-nucleoside phosphorylase: CELD12_09820.
- GTP <=> 2,5-Diamino-6-(5-phospho-D-ribosylamino)pyrimidin-4(3H)-one. GTP + 4 H2O <=> Formate + 2,5-Diamino-6-(5-phospho-D-ribosylamino)pyrimidin-4(3H)-one + 2 Orthophosphate (R00425, EC 3.5.4.25). Catalysed by 3,4-dihydroxy 2-butanone 4-phosphate synthase / GTP cyclohydrolase II: ribBA (CELD12_18560).
- D-Ribulose 5-phosphate <=> L-3,4-Dihydroxybutan-2-one 4-phosphate. D-Ribulose 5-phosphate <=> L-3,4-Dihydroxybutan-2-one 4-phosphate + Formate (R07281, EC 4.1.99.12). Catalysed by 3,4-dihydroxy 2-butanone 4-phosphate synthase / GTP cyclohydrolase II: ribBA.
- 5-Amino-6-(1-D-ribitylamino)uracil + L-3,4-Dihydroxybutan-2-one 4-phosphate <=> 6,7-Dimethyl-8-(D-ribityl)lumazine. 5-Amino-6-(1-D-ribitylamino)uracil + L-3,4-Dihydroxybutan-2-one 4-phosphate <=> 6,7-Dimethyl-8-(D-ribityl)lumazine + 2 H2O + Orthophosphate (R04457, EC 2.5.1.78). Catalysed by 6,7-dimethyl-8-ribityllumazine synthase: ribH (CELD12_18570).
- 6,7-Dimethyl-8-(D-ribityl)lumazine <=> Riboflavin. 2 6,7-Dimethyl-8-(D-ribityl)lumazine <=> Riboflavin + 5-Amino-6-(1-D-ribitylamino)uracil (R00066, EC 2.5.1.9). Catalysed by riboflavin synthase: ribE (CELD12_18550).
- Thiamin monophosphate <=> Thiamin diphosphate. ATP + Thiamin monophosphate <=> ADP + Thiamin diphosphate (R00617, EC 2.7.4.16). Catalysed by thiamine-monophosphate kinase: thiL (CELD12_22640).
- 2-Methoxy-6-all-trans-polyprenyl-1,4-benzoquinol <=> 5-Methoxy-2-methyl-3-(all-trans-polyprenyl)benzene-1,4-diol. S-Adenosyl-L-methionine + 2-Methoxy-6-all-trans-polyprenyl-1,4-benzoquinol <=> S-Adenosyl-L-homocysteine + 5-Methoxy-2-methyl-3-(all-trans-polyprenyl)benzene-1,4-diol (R09737, EC 2.1.1.201). Catalysed by demethylmenaquinone methyltransferase / 2-methoxy-6-polyprenyl-1,4-benzoquinol methylase: menG.
- D-Xylulose <=> D-Xylulose 5-phosphate. ATP + D-Xylulose <=> ADP + D-Xylulose 5-phosphate (R01639, EC 2.7.1.17). Catalysed by xylulokinase: xylB_1 (CELD12_29640).
- L-Homoserine <=> O-Succinyl-L-homoserine. Succinyl-CoA + L-Homoserine <=> CoA + O-Succinyl-L-homoserine (R01777, EC 2.3.1.46). Catalysed by homoserine O-acetyltransferase/O-succinyltransferase: metX (CELD12_29960).
- L-Homoserine <=> O-Phospho-L-homoserine. ATP + L-Homoserine <=> ADP + O-Phospho-L-homoserine (R01771, EC 2.7.1.39). Catalysed by homoserine kinase: thrB (CELD12_10120).
- L-Cystathionine <=> L-Homocysteine. L-Cystathionine + H2O <=> L-Homocysteine + Ammonia + Pyruvate (R01286, EC 4.4.1.13). Catalysed by cysteine-S-conjugate beta-lyase: CELD12_32460.
- 3-Oxoadipyl-CoA <=> Succinyl-CoA. Succinyl-CoA + Acetyl-CoA <=> CoA + 3-Oxoadipyl-CoA (R00829, EC 2.3.1.16). Catalysed by acetyl-CoA acyltransferase: fadA.
- Coproporphyrin III <=> Fe-coproporphyrin III. Fe-coproporphyrin III + 2 H+ <=> Coproporphyrin III + Fe2+ (R11329, EC 4.99.1.9). Catalysed by protoporphyrin/coproporphyrin ferrochelatase: hemH.
- 3-Hydroxy-L-kynurenine <=> 3-Hydroxyanthranilate. 3-Hydroxy-L-kynurenine + H2O <=> 3-Hydroxyanthranilate + L-Alanine (R02668, EC 3.7.1.3). Catalysed by kynureninase: kynU (CELD12_17870).
- (Z)-But-2-ene-1,2,3-tricarboxylate <=> (2S,3R)-3-Hydroxybutane-1,2,3-tricarboxylate. (2S,3R)-3-Hydroxybutane-1,2,3-tricarboxylate <=> (Z)-But-2-ene-1,2,3-tricarboxylate + H2O (R04425, EC 4.2.1.99). Catalysed by aconitate hydratase A / 2-methylisocitrate dehydratase: CELD12_19360.
- (2S,3R)-3-Hydroxybutane-1,2,3-tricarboxylate <=> Succinate. (2S,3R)-3-Hydroxybutane-1,2,3-tricarboxylate <=> Pyruvate + Succinate (R00409, EC 4.1.3.30). Catalysed by isocitrate/methylisocitrate lyase: CELD12_32670.
- L-Leucine <=> 4-Methyl-2-oxopentanoate. L-Leucine + 2-Oxoglutarate <=> 4-Methyl-2-oxopentanoate + L-Glutamate (R01090, EC 2.6.1.42). Catalysed by branched-chain amino acid aminotransferase: ilvE.
- Oxaloacetate <=> L-Aspartate. L-Aspartate + 2-Oxoglutarate <=> Oxaloacetate + L-Glutamate (R00355, EC 2.6.1.1). Catalysed by aspartate aminotransferase: CELD12_27460.
- Coenzyme M 7-mercaptoheptanoylthreonine-phosphate heterodisulfide <=> Coenzyme B + Coenzyme M. Coenzyme B + Coenzyme M + 2 Oxidized ferredoxin <=> Coenzyme M 7-mercaptoheptanoylthreonine-phosphate heterodisulfide + 2 Reduced ferredoxin + 2 H+ (R11931, EC 1.8.7.3). Catalysed by heterodisulfide reductase subunit A2: CELD12_04920.
- Coenzyme M 7-mercaptoheptanoylthreonine-phosphate heterodisulfide <=> Coenzyme B + Coenzyme M. Coenzyme B + Coenzyme M + 2 Coenzyme F420 + 2 Reduced ferredoxin + 2 H+ <=> Coenzyme M 7-mercaptoheptanoylthreonine-phosphate heterodisulfide + 2 Reduced coenzyme F420 + 2 Oxidized ferredoxin (R11928, EC 1.8.98.4). Catalysed by heterodisulfide reductase subunit A2: CELD12_04920.
- Coenzyme M 7-mercaptoheptanoylthreonine-phosphate heterodisulfide <=> Coenzyme B + Coenzyme M. Coenzyme B + Coenzyme M + 2 Reduced ferredoxin + 2 H+ <=> Coenzyme M 7-mercaptoheptanoylthreonine-phosphate heterodisulfide + 2 Oxidized ferredoxin + 2 Hydrogen (R11943, EC 1.8.98.5). Catalysed by heterodisulfide reductase subunit A2: CELD12_04920.
- Coenzyme M 7-mercaptoheptanoylthreonine-phosphate heterodisulfide <=> Coenzyme B + Coenzyme M. Coenzyme B + Coenzyme M + 2 Reduced ferredoxin + 2 CO2 + 2 H+ <=> Coenzyme M 7-mercaptoheptanoylthreonine-phosphate heterodisulfide + 2 Oxidized ferredoxin + 2 Formate (R11944, EC 1.8.98.6). Catalysed by heterodisulfide reductase subunit A2: CELD12_04920.
- Anthraniloyl-CoA <=> 2-Methylquinolin-4-ol. Anthraniloyl-CoA + 2 Malonyl-CoA <=> 2-Methylquinolin-4-ol + 3 CO2 + 3 CoA (R12049, EC 2.3.1.-). Catalysed by acyl carrier protein: acpP (CELD12_13910).
- Indoleglycerol phosphate <=> Indole. Indoleglycerol phosphate <=> Indole + D-Glyceraldehyde 3-phosphate (R02340, EC 4.2.1.20). Catalysed by tryptophan synthase alpha chain: trpA (CELD12_15190).
- Pantetheine 4'-phosphate <=> Dephospho-CoA. ATP + Pantetheine 4'-phosphate <=> Diphosphate + Dephospho-CoA (R03035, EC 2.7.7.3). Catalysed by pantetheine-phosphate adenylyltransferase: coaD (CELD12_22560).
- Nitrite <=> Nitric oxide. Nitric oxide + H2O + Ferricytochrome c <=> Nitrite + Ferrocytochrome c + H+ (R00783, EC 1.7.2.1). Catalysed by nitrite reductase (NO-forming): CELD12_25080.
- Nitrite <=> Nitric oxide. Nitric oxide + H2O + Oxidized azurin <=> Nitrite + Reduced azurin + H+ (R00785, EC 1.7.2.1). Catalysed by nitrite reductase (NO-forming): CELD12_25080.
- Acetate <=> Acetyl phosphate. ATP + Acetate <=> ADP + Acetyl phosphate (R00315, EC 2.7.2.1). Catalysed by acetate kinase: ackA (CELD12_26540).
- Acetate <=> Acetyl-CoA. ATP + Acetate + CoA <=> AMP + Diphosphate + Acetyl-CoA (R00235, EC 6.2.1.1). Catalysed by acetyl-CoA synthetase: CELD12_07520.
- 2-Oxo-3-hydroxy-4-phosphobutanoate <=> O-Phospho-4-hydroxy-L-threonine. O-Phospho-4-hydroxy-L-threonine + 2-Oxoglutarate <=> 2-Oxo-3-hydroxy-4-phosphobutanoate + L-Glutamate (R05085, EC 2.6.1.52). Catalysed by phosphoserine aminotransferase: serC.
- Adenosine <=> Inosine. Adenosine + H2O <=> Inosine + Ammonia (R01560, EC 3.5.4.4). Catalysed by adenosine deaminase: add2 (CELD12_09790).
- Inosine <=> Hypoxanthine. Inosine + Orthophosphate <=> Hypoxanthine + alpha-D-Ribose 1-phosphate (R01863, EC 2.4.2.1). Catalysed by purine-nucleoside phosphorylase: CELD12_09820.
- Thiamin monophosphate <=> Thiamine. Thiamin monophosphate + H2O <=> Thiamine + Orthophosphate (R02135, EC 3.1.3.100). Catalysed by ribosome biogenesis GTPase / thiamine phosphate phosphatase: rsgA_1 (CELD12_04280), rsgA_2 (CELD12_10870).
- 5,6-Dihydrouracil <=> 3-Ureidopropionate. 5,6-Dihydrouracil + H2O <=> 3-Ureidopropionate (R02269, EC 3.5.2.2). Catalysed by dihydropyrimidinase: hydA (CELD12_21810).
- (R)-5,6-Dihydrothymine <=> (R)-3-Ureidoisobutyrate. (R)-5,6-Dihydrothymine + H2O <=> (R)-3-Ureidoisobutyrate (R03055, EC 3.5.2.2). Catalysed by dihydropyrimidinase: hydA.
- (2S)-2-Phospholactate <=> (2S)-Lactyl-2-diphospho-5'-guanosine. (2S)-2-Phospholactate + GTP <=> (2S)-Lactyl-2-diphospho-5'-guanosine + Diphosphate (R09397, EC 2.7.7.68). Catalysed by 2-phospho-L-lactate/phosphoenolpyruvate guanylyltransferase: cofC (CELD12_21880).
- (2S)-Lactyl-2-diphospho-5'-guanosine + 7,8-Didemethyl-8-hydroxy-5-deazariboflavin <=> Coenzyme F420-0. 7,8-Didemethyl-8-hydroxy-5-deazariboflavin + (2S)-Lactyl-2-diphospho-5'-guanosine <=> Coenzyme F420-0 + GMP (R09398, EC 2.7.8.28). Catalysed by LPPG:FO 2-phospho-L-lactate transferase: cofD (CELD12_21870).
- D-Glucose 1-phosphate <=> ADP-glucose. ATP + D-Glucose 1-phosphate <=> Diphosphate + ADP-glucose (R00948, EC 2.7.7.27). Catalysed by glucose-1-phosphate adenylyltransferase: glgC (CELD12_19580).
- Amylose <=> Starch (R02110, EC 2.4.1.18). Catalysed by 1,4-alpha-glucan branching enzyme: glgB (CELD12_10410).
- Chorismate <=> Anthranilate. Chorismate + Ammonia <=> Anthranilate + Pyruvate + H2O (R00985, EC 4.1.3.27). Catalysed by anthranilate synthase component I: trpE (CELD12_15130).
- Chorismate <=> Anthranilate. Chorismate + L-Glutamine <=> Anthranilate + Pyruvate + L-Glutamate (R00986, EC 4.1.3.27). Catalysed by anthranilate synthase component I: trpE.
- 1-(2-Carboxyphenylamino)-1-deoxy-D-ribulose 5-phosphate <=> Indoleglycerol phosphate. 1-(2-Carboxyphenylamino)-1-deoxy-D-ribulose 5-phosphate <=> Indoleglycerol phosphate + CO2 + H2O (R03508, EC 4.1.1.48). Catalysed by indole-3-glycerol phosphate synthase: trpC1 (CELD12_15170).
- Indoleglycerol phosphate <=> L-Tryptophan. L-Serine + Indoleglycerol phosphate <=> L-Tryptophan + D-Glyceraldehyde 3-phosphate + H2O (R02722, EC 4.2.1.20). Catalysed by tryptophan synthase alpha chain: trpA.
- (2R)-3-Sulfolactate <=> 3-Sulfopyruvate. (2R)-3-Sulfolactate + NAD+ <=> 3-Sulfopyruvate + NADH + H+ (R07136, EC 1.1.1.37). Catalysed by malate dehydrogenase: CELD12_32600.
- L-Tyrosine <=> 3-(4-Hydroxyphenyl)pyruvate. L-Tyrosine + 2-Oxoglutarate <=> 3-(4-Hydroxyphenyl)pyruvate + L-Glutamate (R00734, EC 2.6.1.1, 2.6.1.9). Catalysed by aspartate aminotransferase: CELD12_27460; histidinol-phosphate aminotransferase: pat, hisC.
- 3-Oxopropanoate <=> Acetyl-CoA. 3-Oxopropanoate + CoA + NAD+ <=> Acetyl-CoA + CO2 + NADH + H+ (R00705, EC 1.2.1.18, 1.2.1.27). Catalysed by malonate-semialdehyde dehydrogenase (acetylating) / methylmalonate-semialdehyde dehydrogenase: mmsA (CELD12_06320).
- 3-Oxopropanoate <=> Acetyl-CoA. 3-Oxopropanoate + CoA + NADP+ <=> Acetyl-CoA + CO2 + NADPH + H+ (R00706, EC 1.2.1.18). Catalysed by malonate-semialdehyde dehydrogenase (acetylating) / methylmalonate-semialdehyde dehydrogenase: mmsA.
- Pantothenate <=> D-4'-Phosphopantothenate. ATP + Pantothenate <=> ADP + D-4'-Phosphopantothenate (R03018, EC 2.7.1.33). Catalysed by type I pantothenate kinase: coaA (CELD12_26870).
- CDP-glucose <=> CDP-4-dehydro-6-deoxy-D-glucose. CDP-glucose <=> CDP-4-dehydro-6-deoxy-D-glucose + H2O (R02426, EC 4.2.1.45). Catalysed by CDP-glucose 4,6-dehydratase: rfbG (CELD12_23200).
- CDP-4-dehydro-6-deoxy-D-glucose <=> CDP-4-dehydro-3,6-dideoxy-D-glucose. CDP-4-dehydro-3,6-dideoxy-D-glucose + NAD+ + H2O <=> CDP-4-dehydro-6-deoxy-D-glucose + NADH + H+ (R03391, EC 1.17.1.1). Catalysed by CDP-4-dehydro-6-deoxyglucose reductase, E1: rfbH (CELD12_23190).
- CDP-4-dehydro-6-deoxy-D-glucose <=> CDP-4-dehydro-3,6-dideoxy-D-glucose. CDP-4-dehydro-3,6-dideoxy-D-glucose + NADP+ + H2O <=> CDP-4-dehydro-6-deoxy-D-glucose + NADPH + H+ (R03392, EC 1.17.1.1). Catalysed by CDP-4-dehydro-6-deoxyglucose reductase, E1: rfbH.
- L-Glutamate + L-Cysteine <=> gamma-L-Glutamyl-L-cysteine. ATP + L-Glutamate + L-Cysteine <=> ADP + Orthophosphate + gamma-L-Glutamyl-L-cysteine (R00894, EC 6.3.2.2). Catalysed by glutamate---cysteine ligase / carboxylate-amine ligase: ybdK (CELD12_26740).
- GlcNAc-pyrophosphoryldecaprenol + dTDP-L-rhamnose <=> Rhamnosyl-N-acetyl-glucosaminyl-decaprenyl diphosphate. dTDP-L-rhamnose + GlcNAc-pyrophosphoryldecaprenol <=> dTDP + Rhamnosyl-N-acetyl-glucosaminyl-decaprenyl diphosphate (R12077, EC 2.4.1.289). Catalysed by N-acetylglucosaminyl-diphospho-decaprenol L-rhamnosyltransferase: wbbL (CELD12_23040).
- GDP-mannose <=> GDP-4-dehydro-6-deoxy-D-mannose. GDP-mannose <=> GDP-4-dehydro-6-deoxy-D-mannose + H2O (R00888, EC 4.2.1.47). Catalysed by GDPmannose 4,6-dehydratase: gmd_1 (CELD12_23400), gmd_2 (CELD12_23410).
- 1D-myo-Inositol 3-phosphate <=> myo-Inositol. 1D-myo-Inositol 3-phosphate + H2O <=> myo-Inositol + Orthophosphate (R01187, EC 3.1.3.25). Catalysed by myo-inositol-1(or 4)-monophosphatase: suhB (CELD12_19480).
- Sulfate <=> Adenylyl sulfate. ATP + Sulfate <=> Diphosphate + Adenylyl sulfate (R00529, EC 2.7.7.4). Catalysed by sulfate adenylyltransferase subunit 1: cysN (CELD12_15340).
- 3'-Phosphoadenylyl sulfate <=> Sulfite. Thioredoxin + 3'-Phosphoadenylyl sulfate <=> Thioredoxin disulfide + Sulfite + Adenosine 3',5'-bisphosphate (R02021, EC 1.8.4.8). Catalysed by phosphoadenosine phosphosulfate reductase: cysH (CELD12_15360).
- alpha-D-Galactose <=> alpha-D-Galactose 1-phosphate. ATP + alpha-D-Galactose <=> ADP + alpha-D-Galactose 1-phosphate (R01092, EC 2.7.1.6). Catalysed by galactokinase: galK (CELD12_13810).
- dTDP-4-dehydro-beta-L-rhamnose <=> dTDP-L-rhamnose. dTDP-L-rhamnose + NADP+ <=> dTDP-4-dehydro-beta-L-rhamnose + NADPH + H+ (R02777, EC 1.1.1.133). Catalysed by dTDP-4-dehydrorhamnose reductase: rfbD (CELD12_23340).
- (3S,4R)-Tetrahydrodaidzein <=> Equol (R13057). Catalysed by tetrahydrodaidzein reductase: CELD12_24600.
- 5-(2-Hydroxyethyl)-4-methylthiazole <=> 4-Methyl-5-(2-phosphooxyethyl)thiazole. ATP + 5-(2-Hydroxyethyl)-4-methylthiazole <=> ADP + 4-Methyl-5-(2-phosphooxyethyl)thiazole (R04448, EC 2.7.1.50). Catalysed by hydroxyethylthiazole kinase: thiM (CELD12_31900).
- Phenylpyruvate <=> L-Phenylalanine. L-Phenylalanine + 2-Oxoglutarate <=> Phenylpyruvate + L-Glutamate (R00694, EC 2.6.1.1, 2.6.1.9). Catalysed by aspartate aminotransferase: CELD12_27460; histidinol-phosphate aminotransferase: pat, hisC.
- Fe-coproporphyrin III <=> Heme. Fe-coproporphyrin III + 2 S-Adenosyl-L-methionine <=> Heme + 2 CO2 + 2 5'-Deoxyadenosine + 2 L-Methionine (R12002, EC 1.3.98.6). Catalysed by AdoMet-dependent heme synthase: CELD12_32230.
- Starch <=> D-Glucose 1-phosphate. Starch + Orthophosphate <=> Amylose + D-Glucose 1-phosphate (R02111, EC 2.4.1.1). Catalysed by glycogen phosphorylase: glgP (CELD12_30870); 4-alpha-glucanotransferase: malQ (CELD12_12610).
- Ubiquinone + NADH + H+ => Ubiquinol + NAD+. Ubiquinone + NADH + H+ + 4 H+ <=> Ubiquinol + NAD+ + 4 H+ (R11945, EC 7.1.1.2). Catalysed by NADH-quinone oxidoreductase subunit A: nuoA (CELD12_27800); NADH-quinone oxidoreductase subunit B: nuoB (CELD12_27790); NADH-quinone oxidoreductase subunit D: nuoD2 (CELD12_27770); NADH-quinone oxidoreductase subunit G: nuoG (CELD12_27740); NADH-quinone oxidoreductase subunit H: nuoH (CELD12_27730); NADH-quinone oxidoreductase subunit J: nuoJ (CELD12_27710); NADH-quinone oxidoreductase subunit K: nuoK (CELD12_27700); NADH-quinone oxidoreductase subunit L: nuoL (CELD12_27690); NADH-quinone oxidoreductase subunit M: nuoM (CELD12_27680); NADH-quinone oxidoreductase subunit N: nuoN (CELD12_27670).
- D-Ribose 5-phosphate <=> 5-Phospho-alpha-D-ribose 1-diphosphate. ATP + D-Ribose 5-phosphate <=> AMP + 5-Phospho-alpha-D-ribose 1-diphosphate (R01049, EC 2.7.6.1). Catalysed by ribose-phosphate pyrophosphokinase: prs (CELD12_08290).
- D-Ribose 5-phosphate + D-Glyceraldehyde 3-phosphate + L-Glutamine <=> Pyridoxal phosphate. D-Ribose 5-phosphate + D-Glyceraldehyde 3-phosphate + L-Glutamine <=> Pyridoxal phosphate + L-Glutamate + 3 H2O + Orthophosphate (R10089, EC 4.3.3.6). Catalysed by pyridoxal 5'-phosphate synthase pdxS subunit: pdxS (CELD12_17850); pyridoxal 5'-phosphate synthase pdxT subunit: pdxT (CELD12_17880).
- 2-Oxoadipate <=> Glutaryl-CoA. 2-Oxoadipate + CoA + NAD+ <=> Glutaryl-CoA + CO2 + NADH + H+ (R01933, EC 1.2.1.-). Catalysed by dihydrolipoyl dehydrogenase: pdhD.
- 3-Oxostearoyl-[acp] <=> (3R)-3-Hydroxyoctadecanoyl-[acyl-carrier protein]. 3-Oxostearoyl-[acp] + NADPH + H+ <=> (3R)-3-Hydroxyoctadecanoyl-[acyl-carrier protein] + NADP+ (R07763, EC 1.1.1.100). Catalysed by 3-oxoacyl-[acyl-carrier protein] reductase: fabG_1.
- Retinol <=> Retinal. Retinol + NAD+ <=> Retinal + NADH + H+ (R02124, EC 1.1.1.1). Catalysed by alcohol dehydrogenase: CELD12_24040.
- CoA <=> Acyl-carrier protein. CoA + Apo-[acyl-carrier protein] <=> Adenosine 3',5'-bisphosphate + Acyl-carrier protein (R01625, EC 2.7.8.7). Catalysed by holo-[acyl-carrier protein] synthase: acpS (CELD12_26850).
- Acetoacetyl-CoA <=> Acetoacetate. Succinyl-CoA + Acetoacetate <=> Succinate + Acetoacetyl-CoA (R00410, EC 2.8.3.5). Catalysed by 3-oxoacid CoA-transferase subunit A: CELD12_22090.
- 3-Oxopropanoate <=> beta-Alanine. beta-Alanine + 2-Oxoglutarate <=> 3-Oxopropanoate + L-Glutamate (R00908, EC 2.6.1.55). Catalysed by taurine---2-oxoglutarate transaminase: CELD12_21750.
- Propanoyl-CoA <=> 2-Methylacetoacetyl-CoA. Propanoyl-CoA + Acetyl-CoA <=> CoA + 2-Methylacetoacetyl-CoA (R00927, EC 2.3.1.16). Catalysed by acetyl-CoA acyltransferase: fadA.
- L-Glutamate <=> L-Glutamine. L-Glutamine + H2O <=> L-Glutamate + Ammonia (R00256, EC 3.5.1.2, 6.3.5.5). Catalysed by carbamoyl-phosphate synthase large subunit: carB; carbamoyl-phosphate synthase small subunit: carA; phosphoribosylformylglycinamidine synthase subunit PurQ / glutaminase: purQ.
- L-Glutamate <=> D-Glutamate (R00260, EC 5.1.1.3). Catalysed by glutamate racemase: murI (CELD12_12260).
- 2-Oxoglutarate <=> L-Glutamate. 2 L-Glutamate + NADP+ <=> L-Glutamine + 2-Oxoglutarate + NADPH + H+ (R00114, EC 1.4.1.13). Catalysed by glutamate synthase (NADPH) large chain: CELD12_15210; glutamate synthase (NADPH) small chain: CELD12_02030, gltD_1, gltD_2.
- (4R)-4-Hydroxy-2-oxoglutarate <=> L-erythro-4-Hydroxyglutamate. L-erythro-4-Hydroxyglutamate + 2-Oxoglutarate <=> (4R)-4-Hydroxy-2-oxoglutarate + L-Glutamate (R05052, EC 2.6.1.1). Catalysed by aspartate aminotransferase: CELD12_27460.
- Glycine <=> L-2-Amino-3-oxobutanoic acid. Acetyl-CoA + Glycine <=> CoA + L-2-Amino-3-oxobutanoic acid (R00371, EC 2.3.1.29). Catalysed by glycine C-acetyltransferase: kbl (CELD12_08230).
- Glycine <=> L-Threonine. L-Threonine <=> Glycine + Acetaldehyde (R00751, EC 4.1.2.48). Catalysed by threonine aldolase: CELD12_18910.
- L-Threonine <=> L-2-Amino-3-oxobutanoic acid. L-Threonine + NAD+ <=> L-2-Amino-3-oxobutanoic acid + NADH + H+ (R01465, EC 1.1.1.103). Catalysed by threonine 3-dehydrogenase: tdh (CELD12_08220).
- Acetate <=> Acetyl adenylate. ATP + Acetate <=> Diphosphate + Acetyl adenylate (R00316, EC 6.2.1.1). Catalysed by acetyl-CoA synthetase: CELD12_07520.
- Acetyl adenylate <=> Acetyl-CoA. Acetyl adenylate + CoA <=> AMP + Acetyl-CoA (R00236, EC 6.2.1.1). Catalysed by acetyl-CoA synthetase: CELD12_07520.
- Acetaldehyde <=> Acetate. Acetaldehyde + NADP+ + H2O <=> Acetate + NADPH + H+ (R00711, EC 1.2.1.-). Catalysed by aldehyde dehydrogenase: CELD12_01150.
- (S)-Lactate <=> Lactoyl-CoA. Lactoyl-CoA + Propanoate <=> (S)-Lactate + Propanoyl-CoA (R01449, EC 2.8.3.1). Catalysed by propionate CoA-transferase: CELD12_01690.
- Acetyl phosphate <=> Acetate. Acetyl phosphate + H2O <=> Acetate + Orthophosphate (R00317, EC 3.6.1.7). Catalysed by acylphosphatase: CELD12_11860.
- Pyruvate <=> (S)-Lactate. (S)-Lactate + NAD+ <=> Pyruvate + NADH + H+ (R00703, EC 1.1.1.27). Catalysed by L-lactate dehydrogenase: ldh (CELD12_20650).
- Pyruvate <=> L-Cysteine. L-Cysteine + H2O <=> Hydrogen sulfide + Pyruvate + Ammonia (R00782, EC 4.4.1.13). Catalysed by cysteine-S-conjugate beta-lyase: CELD12_32460.
- L-Cystine <=> Thiocysteine. L-Cystine + H2O <=> Pyruvate + Ammonia + Thiocysteine (R02408, EC 4.4.1.13). Catalysed by cysteine-S-conjugate beta-lyase: CELD12_32460.
- L-Cysteate <=> 3-Sulfopyruvate. L-Cysteate + 2-Oxoglutarate <=> 3-Sulfopyruvate + L-Glutamate (R02433, EC 2.6.1.1). Catalysed by aspartate aminotransferase: CELD12_27460.
- D-Alanine <=> D-Alanyl-D-alanine. ATP + 2 D-Alanine <=> ADP + Orthophosphate + D-Alanyl-D-alanine (R01150, EC 6.3.2.4). Catalysed by D-alanine-D-alanine ligase: ddlA (CELD12_00010), ddl (CELD12_22660).
- 3-Sulfinylpyruvate <=> 3-Sulfino-L-alanine. 3-Sulfino-L-alanine + 2-Oxoglutarate <=> 3-Sulfinylpyruvate + L-Glutamate (R02619, EC 2.6.1.1). Catalysed by aspartate aminotransferase: CELD12_27460.
- Taurine <=> Sulfoacetaldehyde. Taurine + 2-Oxoglutarate <=> Sulfoacetaldehyde + L-Glutamate (R01684, EC 2.6.1.55). Catalysed by taurine---2-oxoglutarate transaminase: CELD12_21750.
- Mercaptopyruvate <=> L-Cysteine. L-Cysteine + 2-Oxoglutarate <=> Mercaptopyruvate + Glutamate (R00896, EC 2.6.1.1). Catalysed by aspartate aminotransferase: CELD12_27460.
- Phosphoenolpyruvate <=> Pyruvate. Nucleoside triphosphate + Pyruvate <=> NDP + Phosphoenolpyruvate (R02320, EC 2.7.1.40). Catalysed by pyruvate kinase: CELD12_15230.
- Phosphoenolpyruvate <=> Enolpyruvoyl-2-diphospho-5'-guanosine. Phosphoenolpyruvate + GTP <=> Enolpyruvoyl-2-diphospho-5'-guanosine + Diphosphate (R12646, EC 2.7.7.105). Catalysed by 2-phospho-L-lactate/phosphoenolpyruvate guanylyltransferase: cofC.
- Enolpyruvoyl-2-diphospho-5'-guanosine <=> Dehydro coenzyme F420-0. Enolpyruvoyl-2-diphospho-5'-guanosine + 7,8-Didemethyl-8-hydroxy-5-deazariboflavin <=> GMP + Dehydro coenzyme F420-0 (R12648, EC 2.7.8.28). Catalysed by LPPG:FO 2-phospho-L-lactate transferase: cofD.
- Oxaloacetate <=> L-Aspartate. L-Aspartate + H2O + Oxygen <=> Oxaloacetate + Ammonia + Hydrogen peroxide (R00357, EC 1.4.3.16). Catalysed by L-aspartate oxidase: nadB.
- 2-Oxoglutarate <=> Succinyl-CoA. 2-Oxoglutarate + CoA + NAD+ <=> Succinyl-CoA + CO2 + NADH + H+ (R08549, EC 1.2.1.105). Catalysed by dihydrolipoyl dehydrogenase: pdhD; multifunctional 2-oxoglutarate metabolism enzyme: kgd.
- D-Glutamate <=> D-Glutamine. D-Glutamine + H2O <=> D-Glutamate + Ammonia (R01579, EC 3.5.1.2). Catalysed by phosphoribosylformylglycinamidine synthase subunit PurQ / glutaminase: purQ.
- 2-Hydroxy-6-oxoocta-2,4,7-trienoate <=> 3-Vinylcatechol. 3-Vinylcatechol + Oxygen <=> 2-Hydroxy-6-oxoocta-2,4,7-trienoate (R05404, EC 1.13.11.2). Catalysed by catechol 2,3-dioxygenase: CELD12_13170.
- (S)-3-Hydroxyisobutyrate <=> (S)-Methylmalonate semialdehyde. (S)-3-Hydroxyisobutyrate + NAD+ <=> (S)-Methylmalonate semialdehyde + NADH + H+ (R05066, EC 1.1.1.31). Catalysed by 3-hydroxyisobutyrate dehydrogenase: mmsB (CELD12_00440).
- (S)-Methylmalonate semialdehyde <=> Propanoyl-CoA. (S)-Methylmalonate semialdehyde + CoA + NAD+ <=> Propanoyl-CoA + CO2 + NADH + H+ (R00935, EC 1.2.1.27). Catalysed by malonate-semialdehyde dehydrogenase (acetylating) / methylmalonate-semialdehyde dehydrogenase: mmsA.
- Itaconate <=> Itaconyl-CoA. ATP + Itaconate + CoA <=> ADP + Orthophosphate + Itaconyl-CoA (R02404, EC 6.2.1.5). Catalysed by succinyl-CoA synthetase beta subunit: sucC.
- Glycerone phosphate <=> Methylglyoxal. Glycerone phosphate <=> Methylglyoxal + Orthophosphate (R01016, EC 4.2.3.3). Catalysed by methylglyoxal synthase: mgsA (CELD12_25460).
- D-Fructose 6-phosphate <=> D-Fructose 1,6-bisphosphate. Diphosphate + D-Fructose 6-phosphate <=> Orthophosphate + D-Fructose 1,6-bisphosphate (R00764, EC 2.7.1.90). Catalysed by diphosphate-dependent phosphofructokinase: pfp (CELD12_14540); ATP-dependent phosphofructokinase / diphosphate-dependent phosphofructokinase: pfkA, pfk.
- GTP <=> Guanosine 3'-diphosphate 5'-triphosphate. ATP + GTP <=> AMP + Guanosine 3'-diphosphate 5'-triphosphate (R00429, EC 2.7.6.5). Catalysed by GTP diphosphokinase / guanosine-3',5'-bis(diphosphate) 3'-diphosphatase: relA (CELD12_17970).
- Guanosine 3',5'-bis(diphosphate) <=> GDP. Guanosine 3',5'-bis(diphosphate) + H2O <=> GDP + Diphosphate (R00336, EC 3.1.7.2). Catalysed by GTP diphosphokinase / guanosine-3',5'-bis(diphosphate) 3'-diphosphatase: relA.
- GDP <=> GTP. GTP + Pyruvate <=> GDP + Phosphoenolpyruvate (R00430, EC 2.7.1.40). Catalysed by pyruvate kinase: CELD12_15230.
- Guanine <=> GMP. GMP + Diphosphate <=> Guanine + 5-Phospho-alpha-D-ribose 1-diphosphate (R01229, EC 2.4.2.8). Catalysed by hypoxanthine phosphoribosyltransferase: CELD12_29880.
- Xanthine <=> Xanthosine 5'-phosphate. Xanthosine 5'-phosphate + Diphosphate <=> Xanthine + 5-Phospho-alpha-D-ribose 1-diphosphate (R02142, EC 2.4.2.8). Catalysed by hypoxanthine phosphoribosyltransferase: CELD12_29880.
- Xanthosine <=> Xanthine. Xanthosine + Orthophosphate <=> Xanthine + alpha-D-Ribose 1-phosphate (R02297, EC 2.4.2.1). Catalysed by purine-nucleoside phosphorylase: CELD12_09820.
- Deoxyguanosine <=> Guanine. Deoxyguanosine + Orthophosphate <=> Guanine + 2-Deoxy-D-ribose 1-phosphate (R01969, EC 2.4.2.1). Catalysed by purine-nucleoside phosphorylase: CELD12_09820.
- Dihydrofolate <=> Folate. Dihydrofolate + NAD+ <=> Folate + NADH + H+ (R02235, EC 1.5.1.3). Catalysed by dihydrofolate reductase: folA.
- Folate <=> Tetrahydrofolate. Tetrahydrofolate + 2 NAD+ <=> Folate + 2 NADH + 2 H+ (R00937, EC 1.5.1.3). Catalysed by dihydrofolate reductase: folA.
- Tetrahydrofolate <=> 10-Formyltetrahydrofolate. 10-Formyltetrahydrofolate + H2O <=> Formate + Tetrahydrofolate (R00944, EC 3.5.1.10). Catalysed by formyltetrahydrofolate deformylase: purU (CELD12_25960).
- Tetrahydrofolate <=> 10-Formyltetrahydrofolate. L-Methionyl-tRNA + 10-Formyltetrahydrofolate <=> Tetrahydrofolate + N-Formylmethionyl-tRNA (R03940, EC 2.1.2.9). Catalysed by methionyl-tRNA formyltransferase: fmt (CELD12_18510).
